iPfu, Genome-scale metabolic model of Pyrococcus furiosus Strain DSM 3638 (zhanglab/GEM-iPfu): "Cysteine Metabolism"
Organism: an organism or community that the file does not name
4 reactions and 3 genes.

reaction | equation | compartment | EC | gene rule | PMID
R00509: ATP:adenylylsulfate 3-phosphotransferase | ATP + Adenosine 5'-phosphosulfate <=> ADP + 3'-Phosphoadenylyl sulfate | cytosol | 2.7.1.25 | PF1145 | -
R02021: adenosine 3,5-bisphosphate,sulfite:oxidized-thioredoxin oxidoreductase (3-phosphoadenosine-5-phosphosulfate -forming) | 3'-Phosphoadenylyl sulfate + Reduced thioredoxin <=> Adenosine 3',5'-bisphosphate + Sulfite + Oxidized thioredoxin | cytosol | 1.8.4.8 | PF1952 | -
R03650: L-Cysteine:tRNA(Cys) ligase (AMP-forming) | ATP + L-Cysteine (Cys-L) + tRNA(Cys) <=> Diphosphate + AMP + L-Cysteinyl-tRNA(Cys) | cytosol | 6.1.1.16 | PF1024 | -
xor1: 3-Mercaptopyruvate ferredoxin oxidoreductase | Coenzyme A (CoA) + 2 Oxidized ferredoxin (2[4Fe-4S]) (Fdox) + Mercaptopyruvate <=> CO2 + 2 Proton (H+) + 2 Reduced ferredoxin (2[4Fe-4S]) (Fdred) + Thioglycolyl-CoA | cytosol | - | - | 24163338

Genes: PF1145, PF1952, PF1024